ATP-driven transport in an organism or community that the file does not name
Subsystem of GintestinalisAssemblageBGS_B (maureencarey/paradigm), a genome-scale metabolic model of an organism or community that the file does not name. It holds 3 reactions and 1 gene.
The model file names no subsystems; reactions are grouped by the subsystem or pathway that their identifiers have in BiGG, VMH, KEGG or MetaCyc, so a group may be only a fragment of its pathway.

reaction | equation | compartment | EC | gene rule | PMID
ARGabc: L-arginine transport via ABC system | L-Arginine [extracellular] + ATP [cytoplasm] + H2O [cytoplasm] -> ADP [cytoplasm] + L-Arginine [cytoplasm] + H+ [cytoplasm] + Phosphate [cytoplasm] | several | 3.6.3.21 | GSB_16575-t26_1-p1 | -
THRabc: L-threonine transport via ABC system | ATP [cytoplasm] + H2O [cytoplasm] + L-Threonine [extracellular] -> ADP [cytoplasm] + H+ [cytoplasm] + Phosphate [cytoplasm] + L-Threonine [cytoplasm] | several | - | - | -
LYSabc: L-lysine transport via ABC system | ATP [cytoplasm] + H2O [cytoplasm] + L-Lysine [extracellular] -> ADP [cytoplasm] + H+ [cytoplasm] + L-Lysine [cytoplasm] + Phosphate [cytoplasm] | several | 3.6.3.21 | - | -